Choline-phosphate cytidylyltransferase A (gene PCYT1A, UniProt P49585, HMDBP00755, locus 3q29); also called CCT A, CCT-alpha, CT A, CTP:phosphocholine cytidylyltransferase A, Phosphorylcholine transferase A (part 13 of 15)

Organism: Homo sapiens

Pathways:
Phosphatidylcholine Biosynthesis PC(18:3(6Z,9Z,12Z)/14:1(9Z)) (SMP14477); Phosphatidylcholine Biosynthesis PC(18:3(6Z,9Z,12Z)/15:0) (SMP14478); Phosphatidylcholine Biosynthesis PC(18:3(6Z,9Z,12Z)/16:0) (SMP14479); Phosphatidylcholine Biosynthesis PC(18:3(6Z,9Z,12Z)/16:1(9Z)) (SMP14480); Phosphatidylcholine Biosynthesis PC(18:3(6Z,9Z,12Z)/18:0) (SMP14481); Phosphatidylcholine Biosynthesis PC(18:3(6Z,9Z,12Z)/18:1(11Z)) (SMP14482); Phosphatidylcholine Biosynthesis PC(18:3(6Z,9Z,12Z)/18:1(9Z)) (SMP14483); Phosphatidylcholine Biosynthesis PC(18:3(6Z,9Z,12Z)/18:2(9Z,12Z)) (SMP14484); Phosphatidylcholine Biosynthesis PC(18:3(6Z,9Z,12Z)/18:3(6Z,9Z,12Z)) (SMP14485); Phosphatidylcholine Biosynthesis PC(18:3(6Z,9Z,12Z)/18:3(9Z,12Z,15Z)) (SMP14486); Phosphatidylcholine Biosynthesis PC(18:3(6Z,9Z,12Z)/18:4(6Z,9Z,12Z,15Z)) (SMP14487); Phosphatidylcholine Biosynthesis PC(18:3(6Z,9Z,12Z)/20:0) (SMP14488); Phosphatidylcholine Biosynthesis PC(18:3(6Z,9Z,12Z)/20:1(11Z)) (SMP14489); Phosphatidylcholine Biosynthesis PC(18:3(6Z,9Z,12Z)/20:2(11Z,14Z)) (SMP14490); Phosphatidylcholine Biosynthesis PC(18:3(6Z,9Z,12Z)/20:3(5Z,8Z,11Z)) (SMP14491); Phosphatidylcholine Biosynthesis PC(18:3(6Z,9Z,12Z)/20:3(8Z,11Z,14Z)) (SMP14492); Phosphatidylcholine Biosynthesis PC(18:3(6Z,9Z,12Z)/20:4(5Z,8Z,11Z,14Z)) (SMP14493); Phosphatidylcholine Biosynthesis PC(18:3(6Z,9Z,12Z)/20:4(8Z,11Z,14Z,17Z)) (SMP14494); Phosphatidylcholine Biosynthesis PC(18:3(6Z,9Z,12Z)/20:5(5Z,8Z,11Z,14Z,17Z)) (SMP14495); Phosphatidylcholine Biosynthesis PC(18:3(6Z,9Z,12Z)/22:0) (SMP14496); Phosphatidylcholine Biosynthesis PC(18:3(6Z,9Z,12Z)/22:1(13Z)) (SMP14497); Phosphatidylcholine Biosynthesis PC(18:3(6Z,9Z,12Z)/22:2(13Z,16Z)) (SMP14498); Phosphatidylcholine Biosynthesis PC(18:3(6Z,9Z,12Z)/22:4(7Z,10Z,13Z,16Z)) (SMP14499); Phosphatidylcholine Biosynthesis PC(18:3(6Z,9Z,12Z)/22:5(4Z,7Z,10Z,13Z,16Z)) (SMP14500); Phosphatidylcholine Biosynthesis PC(18:3(6Z,9Z,12Z)/22:5(7Z,10Z,13Z,16Z,19Z)) (SMP14501); Phosphatidylcholine Biosynthesis PC(18:3(6Z,9Z,12Z)/22:6(4Z,7Z,10Z,13Z,16Z,19Z)) (SMP14502); Phosphatidylcholine Biosynthesis PC(18:3(6Z,9Z,12Z)/24:0) (SMP14503); Phosphatidylcholine Biosynthesis PC(18:3(6Z,9Z,12Z)/24:1(15Z)) (SMP14504); Phosphatidylcholine Biosynthesis PC(18:3(9Z,12Z,15Z)/14:0) (SMP14505); Phosphatidylcholine Biosynthesis PC(18:3(9Z,12Z,15Z)/14:1(9Z)) (SMP14506); Phosphatidylcholine Biosynthesis PC(18:3(9Z,12Z,15Z)/15:0) (SMP14507); Phosphatidylcholine Biosynthesis PC(18:3(9Z,12Z,15Z)/16:0) (SMP14508); Phosphatidylcholine Biosynthesis PC(18:3(9Z,12Z,15Z)/16:1(9Z)) (SMP14509); Phosphatidylcholine Biosynthesis PC(18:3(9Z,12Z,15Z)/18:0) (SMP14510); Phosphatidylcholine Biosynthesis PC(18:3(9Z,12Z,15Z)/18:1(11Z)) (SMP14511); Phosphatidylcholine Biosynthesis PC(18:3(9Z,12Z,15Z)/18:1(9Z)) (SMP14512); Phosphatidylcholine Biosynthesis PC(18:3(9Z,12Z,15Z)/18:2(9Z,12Z)) (SMP14513); Phosphatidylcholine Biosynthesis PC(18:3(9Z,12Z,15Z)/18:3(6Z,9Z,12Z)) (SMP14514); Phosphatidylcholine Biosynthesis PC(18:3(9Z,12Z,15Z)/18:3(9Z,12Z,15Z)) (SMP14515); Phosphatidylcholine Biosynthesis PC(18:3(9Z,12Z,15Z)/18:4(6Z,9Z,12Z,15Z)) (SMP14516); Phosphatidylcholine Biosynthesis PC(18:3(9Z,12Z,15Z)/20:0) (SMP14517); Phosphatidylcholine Biosynthesis PC(18:3(9Z,12Z,15Z)/20:1(11Z)) (SMP14518); Phosphatidylcholine Biosynthesis PC(18:3(9Z,12Z,15Z)/20:2(11Z,14Z)) (SMP14519); Phosphatidylcholine Biosynthesis PC(18:3(9Z,12Z,15Z)/20:3(5Z,8Z,11Z)) (SMP14520); Phosphatidylcholine Biosynthesis PC(18:3(9Z,12Z,15Z)/20:3(8Z,11Z,14Z)) (SMP14521); Phosphatidylcholine Biosynthesis PC(18:3(9Z,12Z,15Z)/20:4(5Z,8Z,11Z,14Z)) (SMP14522); Phosphatidylcholine Biosynthesis PC(18:3(9Z,12Z,15Z)/20:4(8Z,11Z,14Z,17Z)) (SMP14523); Phosphatidylcholine Biosynthesis PC(18:3(9Z,12Z,15Z)/20:5(5Z,8Z,11Z,14Z,17Z)) (SMP14524); Phosphatidylcholine Biosynthesis PC(18:3(9Z,12Z,15Z)/22:0) (SMP14525); Phosphatidylcholine Biosynthesis PC(18:3(9Z,12Z,15Z)/22:1(13Z)) (SMP14526); Phosphatidylcholine Biosynthesis PC(18:3(9Z,12Z,15Z)/22:2(13Z,16Z)) (SMP14527); Phosphatidylcholine Biosynthesis PC(18:3(9Z,12Z,15Z)/22:4(7Z,10Z,13Z,16Z)) (SMP14528); Phosphatidylcholine Biosynthesis PC(18:3(9Z,12Z,15Z)/22:5(4Z,7Z,10Z,13Z,16Z)) (SMP14529); Phosphatidylcholine Biosynthesis PC(18:3(9Z,12Z,15Z)/22:5(7Z,10Z,13Z,16Z,19Z)) (SMP14530); Phosphatidylcholine Biosynthesis PC(18:3(9Z,12Z,15Z)/22:6(4Z,7Z,10Z,13Z,16Z,19Z)) (SMP14531); Phosphatidylcholine Biosynthesis PC(18:3(9Z,12Z,15Z)/24:0) (SMP14532); Phosphatidylcholine Biosynthesis PC(18:3(9Z,12Z,15Z)/24:1(15Z)) (SMP14533); Phosphatidylcholine Biosynthesis PC(18:4(6Z,9Z,12Z,15Z)/14:0) (SMP14534); Phosphatidylcholine Biosynthesis PC(18:4(6Z,9Z,12Z,15Z)/14:1(9Z)) (SMP14535); Phosphatidylcholine Biosynthesis PC(18:4(6Z,9Z,12Z,15Z)/15:0) (SMP14536); Phosphatidylcholine Biosynthesis PC(18:4(6Z,9Z,12Z,15Z)/16:0) (SMP14537); Phosphatidylcholine Biosynthesis PC(18:4(6Z,9Z,12Z,15Z)/16:1(9Z)) (SMP14538); Phosphatidylcholine Biosynthesis PC(18:4(6Z,9Z,12Z,15Z)/18:0) (SMP14539); Phosphatidylcholine Biosynthesis PC(18:4(6Z,9Z,12Z,15Z)/18:1(11Z)) (SMP14540); Phosphatidylcholine Biosynthesis PC(18:4(6Z,9Z,12Z,15Z)/18:1(9Z)) (SMP14541); Phosphatidylcholine Biosynthesis PC(18:4(6Z,9Z,12Z,15Z)/18:2(9Z,12Z)) (SMP14542); Phosphatidylcholine Biosynthesis PC(18:4(6Z,9Z,12Z,15Z)/18:3(6Z,9Z,12Z)) (SMP14543); Phosphatidylcholine Biosynthesis PC(18:4(6Z,9Z,12Z,15Z)/18:3(9Z,12Z,15Z)) (SMP14544); Phosphatidylcholine Biosynthesis PC(18:4(6Z,9Z,12Z,15Z)/18:4(6Z,9Z,12Z,15Z)) (SMP14545); Phosphatidylcholine Biosynthesis PC(18:4(6Z,9Z,12Z,15Z)/20:0) (SMP14546); Phosphatidylcholine Biosynthesis PC(18:4(6Z,9Z,12Z,15Z)/20:1(11Z)) (SMP14547); Phosphatidylcholine Biosynthesis PC(18:4(6Z,9Z,12Z,15Z)/20:2(11Z,14Z)) (SMP14548); Phosphatidylcholine Biosynthesis PC(18:4(6Z,9Z,12Z,15Z)/20:3(5Z,8Z,11Z)) (SMP14549); Phosphatidylcholine Biosynthesis PC(18:4(6Z,9Z,12Z,15Z)/20:3(8Z,11Z,14Z)) (SMP14550); Phosphatidylcholine Biosynthesis PC(18:4(6Z,9Z,12Z,15Z)/20:4(5Z,8Z,11Z,14Z)) (SMP14551); Phosphatidylcholine Biosynthesis PC(18:4(6Z,9Z,12Z,15Z)/20:4(8Z,11Z,14Z,17Z)) (SMP14552); Phosphatidylcholine Biosynthesis PC(18:4(6Z,9Z,12Z,15Z)/20:5(5Z,8Z,11Z,14Z,17Z)) (SMP14553); Phosphatidylcholine Biosynthesis PC(18:4(6Z,9Z,12Z,15Z)/22:0) (SMP14554); Phosphatidylcholine Biosynthesis PC(18:4(6Z,9Z,12Z,15Z)/22:1(13Z)) (SMP14555); Phosphatidylcholine Biosynthesis PC(18:4(6Z,9Z,12Z,15Z)/22:2(13Z,16Z)) (SMP14556); Phosphatidylcholine Biosynthesis PC(18:4(6Z,9Z,12Z,15Z)/22:4(7Z,10Z,13Z,16Z)) (SMP14557); Phosphatidylcholine Biosynthesis PC(18:4(6Z,9Z,12Z,15Z)/22:5(4Z,7Z,10Z,13Z,16Z)) (SMP14558); Phosphatidylcholine Biosynthesis PC(18:4(6Z,9Z,12Z,15Z)/22:5(7Z,10Z,13Z,16Z,19Z)) (SMP14559); Phosphatidylcholine Biosynthesis PC(18:4(6Z,9Z,12Z,15Z)/22:6(4Z,7Z,10Z,13Z,16Z,19Z)) (SMP14560); Phosphatidylcholine Biosynthesis PC(18:4(6Z,9Z,12Z,15Z)/24:0) (SMP14561); Phosphatidylcholine Biosynthesis PC(18:4(6Z,9Z,12Z,15Z)/24:1(15Z)) (SMP14562); Phosphatidylcholine Biosynthesis PC(20:0/14:0) (SMP14563); Phosphatidylcholine Biosynthesis PC(20:0/14:1(9Z)) (SMP14564); Phosphatidylcholine Biosynthesis PC(20:0/15:0) (SMP14565); Phosphatidylcholine Biosynthesis PC(20:0/16:0) (SMP14566); Phosphatidylcholine Biosynthesis PC(20:0/16:1(9Z)) (SMP14567); Phosphatidylcholine Biosynthesis PC(20:0/18:0) (SMP14568); Phosphatidylcholine Biosynthesis PC(20:0/18:1(11Z)) (SMP14569); Phosphatidylcholine Biosynthesis PC(20:0/18:1(9Z)) (SMP14570); Phosphatidylcholine Biosynthesis PC(20:0/18:2(9Z,12Z)) (SMP14571); Phosphatidylcholine Biosynthesis PC(20:0/18:3(6Z,9Z,12Z)) (SMP14572); Phosphatidylcholine Biosynthesis PC(20:0/18:3(9Z,12Z,15Z)) (SMP14573); Phosphatidylcholine Biosynthesis PC(20:0/18:4(6Z,9Z,12Z,15Z)) (SMP14574); Phosphatidylcholine Biosynthesis PC(20:0/20:0) (SMP14575); Phosphatidylcholine Biosynthesis PC(20:0/20:1(11Z)) (SMP14576); Phosphatidylcholine Biosynthesis PC(20:0/20:2(11Z,14Z)) (SMP14577); Phosphatidylcholine Biosynthesis PC(20:0/20:3(5Z,8Z,11Z)) (SMP14578); Phosphatidylcholine Biosynthesis PC(20:0/20:3(8Z,11Z,14Z)) (SMP14579); Phosphatidylcholine Biosynthesis PC(20:0/20:4(5Z,8Z,11Z,14Z)) (SMP14580); Phosphatidylcholine Biosynthesis PC(20:0/20:4(8Z,11Z,14Z,17Z)) (SMP14581); Phosphatidylcholine Biosynthesis PC(20:0/20:5(5Z,8Z,11Z,14Z,17Z)) (SMP14582); Phosphatidylcholine Biosynthesis PC(20:0/22:0) (SMP14583); Phosphatidylcholine Biosynthesis PC(20:0/22:1(13Z)) (SMP14584); Phosphatidylcholine Biosynthesis PC(20:0/22:2(13Z,16Z)) (SMP14585); Phosphatidylcholine Biosynthesis PC(20:0/22:4(7Z,10Z,13Z,16Z)) (SMP14586); Phosphatidylcholine Biosynthesis PC(20:0/22:5(4Z,7Z,10Z,13Z,16Z)) (SMP14587); Phosphatidylcholine Biosynthesis PC(20:0/22:5(7Z,10Z,13Z,16Z,19Z)) (SMP14588); Phosphatidylcholine Biosynthesis PC(20:0/22:6(4Z,7Z,10Z,13Z,16Z,19Z)) (SMP14589); Phosphatidylcholine Biosynthesis PC(20:0/24:0) (SMP14590); Phosphatidylcholine Biosynthesis PC(20:0/24:1(15Z)) (SMP14591); Phosphatidylcholine Biosynthesis PC(20:1(11Z)/14:0) (SMP14592); Phosphatidylcholine Biosynthesis PC(20:1(11Z)/14:1(9Z)) (SMP14593); Phosphatidylcholine Biosynthesis PC(20:1(11Z)/15:0) (SMP14594); Phosphatidylcholine Biosynthesis PC(20:1(11Z)/16:0) (SMP14595); Phosphatidylcholine Biosynthesis PC(20:1(11Z)/16:1(9Z)) (SMP14596); Phosphatidylcholine Biosynthesis PC(20:1(11Z)/18:0) (SMP14597); Phosphatidylcholine Biosynthesis PC(20:1(11Z)/18:1(11Z)) (SMP14598); Phosphatidylcholine Biosynthesis PC(20:1(11Z)/18:1(9Z)) (SMP14599); Phosphatidylcholine Biosynthesis PC(20:1(11Z)/18:2(9Z,12Z)) (SMP14600); Phosphatidylcholine Biosynthesis PC(20:1(11Z)/18:3(6Z,9Z,12Z)) (SMP14601); Phosphatidylcholine Biosynthesis PC(20:1(11Z)/18:3(9Z,12Z,15Z)) (SMP14602); Phosphatidylcholine Biosynthesis PC(20:1(11Z)/18:4(6Z,9Z,12Z,15Z)) (SMP14603); Phosphatidylcholine Biosynthesis PC(20:1(11Z)/20:0) (SMP14604); Phosphatidylcholine Biosynthesis PC(20:1(11Z)/20:1(11Z)) (SMP14605); Phosphatidylcholine Biosynthesis PC(20:1(11Z)/20:2(11Z,14Z)) (SMP14606); Phosphatidylcholine Biosynthesis PC(20:1(11Z)/20:3(5Z,8Z,11Z)) (SMP14607); Phosphatidylcholine Biosynthesis PC(20:1(11Z)/20:3(8Z,11Z,14Z)) (SMP14608); Phosphatidylcholine Biosynthesis PC(20:1(11Z)/20:4(5Z,8Z,11Z,14Z)) (SMP14609); Phosphatidylcholine Biosynthesis PC(20:1(11Z)/20:4(8Z,11Z,14Z,17Z)) (SMP14610); Phosphatidylcholine Biosynthesis PC(20:1(11Z)/20:5(5Z,8Z,11Z,14Z,17Z)) (SMP14611); Phosphatidylcholine Biosynthesis PC(20:1(11Z)/22:0) (SMP14612); Phosphatidylcholine Biosynthesis PC(20:1(11Z)/22:1(13Z)) (SMP14613); Phosphatidylcholine Biosynthesis PC(20:1(11Z)/22:2(13Z,16Z)) (SMP14614); Phosphatidylcholine Biosynthesis PC(20:1(11Z)/22:4(7Z,10Z,13Z,16Z)) (SMP14615); Phosphatidylcholine Biosynthesis PC(20:1(11Z)/22:5(4Z,7Z,10Z,13Z,16Z)) (SMP14616); Phosphatidylcholine Biosynthesis PC(20:1(11Z)/22:5(7Z,10Z,13Z,16Z,19Z)) (SMP14617); Phosphatidylcholine Biosynthesis PC(20:1(11Z)/22:6(4Z,7Z,10Z,13Z,16Z,19Z)) (SMP14618); Phosphatidylcholine Biosynthesis PC(20:1(11Z)/24:0) (SMP14619); Phosphatidylcholine Biosynthesis PC(20:1(11Z)/24:1(15Z)) (SMP14620); Phosphatidylcholine Biosynthesis PC(20:2(11Z,14Z)/14:0) (SMP14621); Phosphatidylcholine Biosynthesis PC(20:2(11Z,14Z)/14:1(9Z)) (SMP14622); Phosphatidylcholine Biosynthesis PC(20:2(11Z,14Z)/15:0) (SMP14623); Phosphatidylcholine Biosynthesis PC(20:2(11Z,14Z)/16:0) (SMP14624); Phosphatidylcholine Biosynthesis PC(20:2(11Z,14Z)/16:1(9Z)) (SMP14625); Phosphatidylcholine Biosynthesis PC(20:2(11Z,14Z)/18:0) (SMP14626); Phosphatidylcholine Biosynthesis PC(20:2(11Z,14Z)/18:1(11Z)) (SMP14627); Phosphatidylcholine Biosynthesis PC(20:2(11Z,14Z)/18:1(9Z)) (SMP14628); Phosphatidylcholine Biosynthesis PC(20:2(11Z,14Z)/18:2(9Z,12Z)) (SMP14629); Phosphatidylcholine Biosynthesis PC(20:2(11Z,14Z)/18:3(6Z,9Z,12Z)) (SMP14630); Phosphatidylcholine Biosynthesis PC(20:2(11Z,14Z)/18:3(9Z,12Z,15Z)) (SMP14631); Phosphatidylcholine Biosynthesis PC(20:2(11Z,14Z)/18:4(6Z,9Z,12Z,15Z)) (SMP14632); Phosphatidylcholine Biosynthesis PC(20:2(11Z,14Z)/20:0) (SMP14633); Phosphatidylcholine Biosynthesis PC(20:2(11Z,14Z)/20:1(11Z)) (SMP14634); Phosphatidylcholine Biosynthesis PC(20:2(11Z,14Z)/20:2(11Z,14Z)) (SMP14635); Phosphatidylcholine Biosynthesis PC(20:2(11Z,14Z)/20:3(5Z,8Z,11Z)) (SMP14636); Phosphatidylcholine Biosynthesis PC(20:2(11Z,14Z)/20:3(8Z,11Z,14Z)) (SMP14637); Phosphatidylcholine Biosynthesis PC(20:2(11Z,14Z)/20:4(5Z,8Z,11Z,14Z)) (SMP14638); Phosphatidylcholine Biosynthesis PC(20:2(11Z,14Z)/20:4(8Z,11Z,14Z,17Z)) (SMP14639); Phosphatidylcholine Biosynthesis PC(20:2(11Z,14Z)/20:5(5Z,8Z,11Z,14Z,17Z)) (SMP14640); Phosphatidylcholine Biosynthesis PC(20:2(11Z,14Z)/22:0) (SMP14641); Phosphatidylcholine Biosynthesis PC(20:2(11Z,14Z)/22:1(13Z)) (SMP14642); Phosphatidylcholine Biosynthesis PC(20:2(11Z,14Z)/22:2(13Z,16Z)) (SMP14643); Phosphatidylcholine Biosynthesis PC(20:2(11Z,14Z)/22:4(7Z,10Z,13Z,16Z)) (SMP14644); Phosphatidylcholine Biosynthesis PC(20:2(11Z,14Z)/22:5(4Z,7Z,10Z,13Z,16Z)) (SMP14645); Phosphatidylcholine Biosynthesis PC(20:2(11Z,14Z)/22:5(7Z,10Z,13Z,16Z,19Z)) (SMP14646); Phosphatidylcholine Biosynthesis PC(20:2(11Z,14Z)/22:6(4Z,7Z,10Z,13Z,16Z,19Z)) (SMP14647); Phosphatidylcholine Biosynthesis PC(20:2(11Z,14Z)/24:0) (SMP14648); Phosphatidylcholine Biosynthesis PC(20:2(11Z,14Z)/24:1(15Z)) (SMP14649); Phosphatidylcholine Biosynthesis PC(20:3(5Z,8Z,11Z)/14:0) (SMP14650); Phosphatidylcholine Biosynthesis PC(20:3(5Z,8Z,11Z)/14:1(9Z)) (SMP14651); Phosphatidylcholine Biosynthesis PC(20:3(5Z,8Z,11Z)/15:0) (SMP14652); Phosphatidylcholine Biosynthesis PC(20:3(5Z,8Z,11Z)/16:0) (SMP14653); Phosphatidylcholine Biosynthesis PC(20:3(5Z,8Z,11Z)/16:1(9Z)) (SMP14654); Phosphatidylcholine Biosynthesis PC(20:3(5Z,8Z,11Z)/18:0) (SMP14655); Phosphatidylcholine Biosynthesis PC(20:3(5Z,8Z,11Z)/18:1(11Z)) (SMP14656); Phosphatidylcholine Biosynthesis PC(20:3(5Z,8Z,11Z)/18:1(9Z)) (SMP14657); Phosphatidylcholine Biosynthesis PC(20:3(5Z,8Z,11Z)/18:2(9Z,12Z)) (SMP14658); Phosphatidylcholine Biosynthesis PC(20:3(5Z,8Z,11Z)/18:3(6Z,9Z,12Z)) (SMP14659); Phosphatidylcholine Biosynthesis PC(20:3(5Z,8Z,11Z)/18:3(9Z,12Z,15Z)) (SMP14660); Phosphatidylcholine Biosynthesis PC(20:3(5Z,8Z,11Z)/18:4(6Z,9Z,12Z,15Z)) (SMP14661); Phosphatidylcholine Biosynthesis PC(20:3(5Z,8Z,11Z)/20:0) (SMP14662); Phosphatidylcholine Biosynthesis PC(20:3(5Z,8Z,11Z)/20:1(11Z)) (SMP14663); Phosphatidylcholine Biosynthesis PC(20:3(5Z,8Z,11Z)/20:2(11Z,14Z)) (SMP14664); Phosphatidylcholine Biosynthesis PC(20:3(5Z,8Z,11Z)/20:3(5Z,8Z,11Z)) (SMP14665); Phosphatidylcholine Biosynthesis PC(20:3(5Z,8Z,11Z)/20:3(8Z,11Z,14Z)) (SMP14666); Phosphatidylcholine Biosynthesis PC(20:3(5Z,8Z,11Z)/20:4(5Z,8Z,11Z,14Z)) (SMP14667); Phosphatidylcholine Biosynthesis PC(20:3(5Z,8Z,11Z)/20:4(8Z,11Z,14Z,17Z)) (SMP14668); Phosphatidylcholine Biosynthesis PC(20:3(5Z,8Z,11Z)/20:5(5Z,8Z,11Z,14Z,17Z)) (SMP14669); Phosphatidylcholine Biosynthesis PC(20:3(5Z,8Z,11Z)/22:0) (SMP14670); Phosphatidylcholine Biosynthesis PC(20:3(5Z,8Z,11Z)/22:1(13Z)) (SMP14671); Phosphatidylcholine Biosynthesis PC(20:3(5Z,8Z,11Z)/22:2(13Z,16Z)) (SMP14672); Phosphatidylcholine Biosynthesis PC(20:3(5Z,8Z,11Z)/22:4(7Z,10Z,13Z,16Z)) (SMP14673); Phosphatidylcholine Biosynthesis PC(20:3(5Z,8Z,11Z)/22:5(4Z,7Z,10Z,13Z,16Z)) (SMP14674); Phosphatidylcholine Biosynthesis PC(20:3(5Z,8Z,11Z)/22:5(7Z,10Z,13Z,16Z,19Z)) (SMP14675); Phosphatidylcholine Biosynthesis PC(20:3(5Z,8Z,11Z)/22:6(4Z,7Z,10Z,13Z,16Z,19Z)) (SMP14676); Phosphatidylcholine Biosynthesis PC(20:3(5Z,8Z,11Z)/24:0) (SMP14677); Phosphatidylcholine Biosynthesis PC(20:3(5Z,8Z,11Z)/24:1(15Z)) (SMP14678); Phosphatidylcholine Biosynthesis PC(20:3(8Z,11Z,14Z)/14:0) (SMP14679); Phosphatidylcholine Biosynthesis PC(20:3(8Z,11Z,14Z)/14:1(9Z)) (SMP14680); Phosphatidylcholine Biosynthesis PC(20:3(8Z,11Z,14Z)/15:0) (SMP14681); Phosphatidylcholine Biosynthesis PC(20:3(8Z,11Z,14Z)/16:0) (SMP14682); Phosphatidylcholine Biosynthesis PC(20:3(8Z,11Z,14Z)/16:1(9Z)) (SMP14683); Phosphatidylcholine Biosynthesis PC(20:3(8Z,11Z,14Z)/18:0) (SMP14684); Phosphatidylcholine Biosynthesis PC(20:3(8Z,11Z,14Z)/18:1(11Z)) (SMP14685); Phosphatidylcholine Biosynthesis PC(20:3(8Z,11Z,14Z)/18:1(9Z)) (SMP14686); Phosphatidylcholine Biosynthesis PC(20:3(8Z,11Z,14Z)/18:2(9Z,12Z)) (SMP14687); Phosphatidylcholine Biosynthesis PC(20:3(8Z,11Z,14Z)/18:3(6Z,9Z,12Z)) (SMP14688); Phosphatidylcholine Biosynthesis PC(20:3(8Z,11Z,14Z)/18:3(9Z,12Z,15Z)) (SMP14689); Phosphatidylcholine Biosynthesis PC(20:3(8Z,11Z,14Z)/18:4(6Z,9Z,12Z,15Z)) (SMP14690); Phosphatidylcholine Biosynthesis PC(20:3(8Z,11Z,14Z)/20:0) (SMP14691); Phosphatidylcholine Biosynthesis PC(20:3(8Z,11Z,14Z)/20:1(11Z)) (SMP14692); Phosphatidylcholine Biosynthesis PC(20:3(8Z,11Z,14Z)/20:2(11Z,14Z)) (SMP14693); Phosphatidylcholine Biosynthesis PC(20:3(8Z,11Z,14Z)/20:3(5Z,8Z,11Z)) (SMP14694); Phosphatidylcholine Biosynthesis PC(20:3(8Z,11Z,14Z)/20:3(8Z,11Z,14Z)) (SMP14695); Phosphatidylcholine Biosynthesis PC(20:3(8Z,11Z,14Z)/20:4(5Z,8Z,11Z,14Z)) (SMP14696); Phosphatidylcholine Biosynthesis PC(20:3(8Z,11Z,14Z)/20:4(8Z,11Z,14Z,17Z)) (SMP14697); Phosphatidylcholine Biosynthesis PC(20:3(8Z,11Z,14Z)/20:5(5Z,8Z,11Z,14Z,17Z)) (SMP14698); Phosphatidylcholine Biosynthesis PC(20:3(8Z,11Z,14Z)/22:0) (SMP14699); Phosphatidylcholine Biosynthesis PC(20:3(8Z,11Z,14Z)/22:1(13Z)) (SMP14700); Phosphatidylcholine Biosynthesis PC(20:3(8Z,11Z,14Z)/22:2(13Z,16Z)) (SMP14701); Phosphatidylcholine Biosynthesis PC(20:3(8Z,11Z,14Z)/22:4(7Z,10Z,13Z,16Z)) (SMP14702); Phosphatidylcholine Biosynthesis PC(20:3(8Z,11Z,14Z)/22:5(4Z,7Z,10Z,13Z,16Z)) (SMP14703); Phosphatidylcholine Biosynthesis PC(20:3(8Z,11Z,14Z)/22:5(7Z,10Z,13Z,16Z,19Z)) (SMP14704); Phosphatidylcholine Biosynthesis PC(20:3(8Z,11Z,14Z)/22:6(4Z,7Z,10Z,13Z,16Z,19Z)) (SMP14705); Phosphatidylcholine Biosynthesis PC(20:3(8Z,11Z,14Z)/24:0) (SMP14706); Phosphatidylcholine Biosynthesis PC(20:3(8Z,11Z,14Z)/24:1(15Z)) (SMP14707); Phosphatidylcholine Biosynthesis PC(20:4(5Z,8Z,11Z,14Z)/14:0) (SMP14708); Phosphatidylcholine Biosynthesis PC(20:4(5Z,8Z,11Z,14Z)/14:1(9Z)) (SMP14709); Phosphatidylcholine Biosynthesis PC(20:4(5Z,8Z,11Z,14Z)/15:0) (SMP14710); Phosphatidylcholine Biosynthesis PC(20:4(5Z,8Z,11Z,14Z)/16:0) (SMP14711); Phosphatidylcholine Biosynthesis PC(20:4(5Z,8Z,11Z,14Z)/16:1(9Z)) (SMP14712); Phosphatidylcholine Biosynthesis PC(20:4(5Z,8Z,11Z,14Z)/18:0) (SMP14713); Phosphatidylcholine Biosynthesis PC(20:4(5Z,8Z,11Z,14Z)/18:1(11Z)) (SMP14714); Phosphatidylcholine Biosynthesis PC(20:4(5Z,8Z,11Z,14Z)/18:1(9Z)) (SMP14715); Phosphatidylcholine Biosynthesis PC(20:4(5Z,8Z,11Z,14Z)/18:2(9Z,12Z)) (SMP14716); Phosphatidylcholine Biosynthesis PC(20:4(5Z,8Z,11Z,14Z)/18:3(6Z,9Z,12Z)) (SMP14717); Phosphatidylcholine Biosynthesis PC(20:4(5Z,8Z,11Z,14Z)/18:3(9Z,12Z,15Z)) (SMP14718); Phosphatidylcholine Biosynthesis PC(20:4(5Z,8Z,11Z,14Z)/18:4(6Z,9Z,12Z,15Z)) (SMP14719); Phosphatidylcholine Biosynthesis PC(20:4(5Z,8Z,11Z,14Z)/20:0) (SMP14720); Phosphatidylcholine Biosynthesis PC(20:4(5Z,8Z,11Z,14Z)/20:1(11Z)) (SMP14721); Phosphatidylcholine Biosynthesis PC(20:4(5Z,8Z,11Z,14Z)/20:2(11Z,14Z)) (SMP14722); Phosphatidylcholine Biosynthesis PC(20:4(5Z,8Z,11Z,14Z)/20:3(5Z,8Z,11Z)) (SMP14723); Phosphatidylcholine Biosynthesis PC(20:4(5Z,8Z,11Z,14Z)/20:3(8Z,11Z,14Z)) (SMP14724); Phosphatidylcholine Biosynthesis PC(20:4(5Z,8Z,11Z,14Z)/20:4(5Z,8Z,11Z,14Z)) (SMP14725); Phosphatidylcholine Biosynthesis PC(20:4(5Z,8Z,11Z,14Z)/20:4(8Z,11Z,14Z,17Z)) (SMP14726); Phosphatidylcholine Biosynthesis PC(20:4(5Z,8Z,11Z,14Z)/20:5(5Z,8Z,11Z,14Z,17Z)) (SMP14727); Phosphatidylcholine Biosynthesis PC(20:4(5Z,8Z,11Z,14Z)/22:0) (SMP14728); Phosphatidylcholine Biosynthesis PC(20:4(5Z,8Z,11Z,14Z)/22:1(13Z)) (SMP14729); Phosphatidylcholine Biosynthesis PC(20:4(5Z,8Z,11Z,14Z)/22:2(13Z,16Z)) (SMP14730); Phosphatidylcholine Biosynthesis PC(20:4(5Z,8Z,11Z,14Z)/22:4(7Z,10Z,13Z,16Z)) (SMP14731); Phosphatidylcholine Biosynthesis PC(20:4(5Z,8Z,11Z,14Z)/22:5(4Z,7Z,10Z,13Z,16Z)) (SMP14732); Phosphatidylcholine Biosynthesis PC(20:4(5Z,8Z,11Z,14Z)/22:5(7Z,10Z,13Z,16Z,19Z)) (SMP14733); Phosphatidylcholine Biosynthesis PC(20:4(5Z,8Z,11Z,14Z)/22:6(4Z,7Z,10Z,13Z,16Z,19Z)) (SMP14734); Phosphatidylcholine Biosynthesis PC(20:4(5Z,8Z,11Z,14Z)/24:0) (SMP14735); Phosphatidylcholine Biosynthesis PC(20:4(5Z,8Z,11Z,14Z)/24:1(15Z)) (SMP14736); Phosphatidylcholine Biosynthesis PC(20:4(8Z,11Z,14Z,17Z)/14:0) (SMP14737); Phosphatidylcholine Biosynthesis PC(20:4(8Z,11Z,14Z,17Z)/14:1(9Z)) (SMP14738); Phosphatidylcholine Biosynthesis PC(20:4(8Z,11Z,14Z,17Z)/15:0) (SMP14739); Phosphatidylcholine Biosynthesis PC(20:4(8Z,11Z,14Z,17Z)/16:0) (SMP14740); Phosphatidylcholine Biosynthesis PC(20:4(8Z,11Z,14Z,17Z)/16:1(9Z)) (SMP14741); Phosphatidylcholine Biosynthesis PC(20:4(8Z,11Z,14Z,17Z)/18:0) (SMP14742); Phosphatidylcholine Biosynthesis PC(20:4(8Z,11Z,14Z,17Z)/18:1(11Z)) (SMP14743); Phosphatidylcholine Biosynthesis PC(20:4(8Z,11Z,14Z,17Z)/18:1(9Z)) (SMP14744); Phosphatidylcholine Biosynthesis PC(20:4(8Z,11Z,14Z,17Z)/18:2(9Z,12Z)) (SMP14745); Phosphatidylcholine Biosynthesis PC(20:4(8Z,11Z,14Z,17Z)/18:3(6Z,9Z,12Z)) (SMP14746); Phosphatidylcholine Biosynthesis PC(20:4(8Z,11Z,14Z,17Z)/18:3(9Z,12Z,15Z)) (SMP14747); Phosphatidylcholine Biosynthesis PC(20:4(8Z,11Z,14Z,17Z)/18:4(6Z,9Z,12Z,15Z)) (SMP14748); Phosphatidylcholine Biosynthesis PC(20:4(8Z,11Z,14Z,17Z)/20:0) (SMP14749); Phosphatidylcholine Biosynthesis PC(20:4(8Z,11Z,14Z,17Z)/20:1(11Z)) (SMP14750); Phosphatidylcholine Biosynthesis PC(20:4(8Z,11Z,14Z,17Z)/20:2(11Z,14Z)) (SMP14751); Phosphatidylcholine Biosynthesis PC(20:4(8Z,11Z,14Z,17Z)/20:3(5Z,8Z,11Z)) (SMP14752); Phosphatidylcholine Biosynthesis PC(20:4(8Z,11Z,14Z,17Z)/20:3(8Z,11Z,14Z)) (SMP14753); Phosphatidylcholine Biosynthesis PC(20:4(8Z,11Z,14Z,17Z)/20:4(5Z,8Z,11Z,14Z)) (SMP14754); Phosphatidylcholine Biosynthesis PC(20:4(8Z,11Z,14Z,17Z)/20:4(8Z,11Z,14Z,17Z)) (SMP14755); Phosphatidylcholine Biosynthesis PC(20:4(8Z,11Z,14Z,17Z)/20:5(5Z,8Z,11Z,14Z,17Z)) (SMP14756)